One subsystem of Path2Models BMID000000140297, a genome-scale metabolic model of Oligotropha carboxidovorans (strain ATCC 49405 / DSM 1227 / OM5): 11 reactions and 18 genes.
The model assigns no subsystems; reactions are grouped by the KEGG pathway of their KEGG reaction, so a group may be only a fragment of its pathway. Arrows are two-way because the pipeline did not curate directions.

1. R07765, EC 1.3.1.93
   H(+) + NADH(2-) + (2E)-Octadecenoyl-[acp] <-> Octadecanoyl-[acyl-carrier protein] + NAD(+)  (intracellular)
   Genes: OCAR_4499 or OCAR_4866 or OCAR_6903

2. R07764, EC 4.2.1.134
   H2O + (2E)-Octadecenoyl-[acp] <-> 3-Hydroxyoctadecanoyl-[acp]  (intracellular)
   Genes: OCAR_5966 or OCAR_6499

3. R07763, EC 1.1.1.100
   H(+) + 3-Oxostearoyl-[acp] + NADPH <-> 3-Hydroxyoctadecanoyl-[acp] + NADP(+)  (intracellular)
   Genes: OCAR_6369 or OCAR_7097

4. R07759, EC 1.1.1.-, 1.1.1.211, 1.1.1.330
   H(+) + 3-oxooctadecanoyl-CoA(4-) + NADPH <-> 3-hydroxyoctadecanoyl-CoA(4-) + NADP(+)  (intracellular)
   Genes: OCAR_6369 or OCAR_7097

5. R07760, EC 4.2.1.-, 4.2.1.134, 4.2.1.17, 4.2.1.74
   H2O + trans-2-octadecenoyl-CoA(4-) <-> 3-hydroxyoctadecanoyl-CoA(4-)  (intracellular)

6. R07762, EC 2.3.1.179, 2.3.1.199, 2.3.1.41
   CO(2) + 3-Oxostearoyl-[acp] + holo-[acyl-carrier protein] <-> carboxyacetyl-[acyl-carrier protein] + palmitoyl-[acyl-carrier protein]  (intracellular)
   Genes: OCAR_6366 or OCAR_6484 or OCAR_6500 or OCAR_6501 or OCAR_4498

7. R07951, EC 4.2.1.-
   H2O + (2E,6Z,9Z,12Z,15Z,18Z)-Tetracosahexa-2,6,9,12,15,18-enoyl-CoA <-> (6Z,9Z,12Z,15Z,18Z)-3-Hydroxytetracosapenta-6,9,12,15,18-enoyl-CoA  (intracellular)
   Genes: OCAR_5223

8. Palmitoyl-CoA hydrolase, EC 3.1.2.2, 3.1.2.22
   H2O + palmitoyl-CoA <-> H(+) + palmitate + CoA  (intracellular)
   Genes: OCAR_5224 or OCAR_4350 or OCAR_4578 or OCAR_7378 or MetaCyc_GJPZ_2744_MONOMER

9. Stearoyl-CoA hydrolase, EC 3.1.2.2, 3.1.2.20
   H2O + stearoyl-CoA(4-) <-> H(+) + CoA + stearate  (intracellular)
   Genes: OCAR_4350 or OCAR_4578

10. Oleoyl-CoA hydrolase, EC 3.1.2.-, 3.1.2.2, 3.1.2.20
   H2O + oleoyl-CoA(4-) <-> H(+) + CoA + oleate  (intracellular)
   Genes: OCAR_4350 or OCAR_4578

11. R07935, EC 4.2.1.-, 4.2.1.74
   H2O + (2E,6Z,9Z,12Z,15Z,18Z,21Z)-Tetracosahepta-2,6,9,12,15,18,21-enoyl- CoA <-> (6Z,9Z,12Z,15Z,18Z,21Z)-3-Hydroxytetracosahexa-6,9,12,15,18,21- enoyl-CoA  (intracellular)
   Genes: OCAR_5223

Genes: OCAR_4499, OCAR_4866, OCAR_6903, OCAR_5966, OCAR_6499, OCAR_6366, OCAR_6484, OCAR_6500, OCAR_6501, OCAR_4498, OCAR_6369, OCAR_7097, OCAR_5223, OCAR_5224, OCAR_4350, OCAR_4578, OCAR_7378, MetaCyc_GJPZ_2744_MONOMER

Subsystem: Biosynthesis of unsaturated fatty acids